One subsystem of 412418.11 (emmamglass/Bacterial_Pathogens_GENRE_Database), a genome-scale metabolic model of Borrelia recurrentis A1: 4 reactions and 3 genes.
The model file names no subsystems; reactions are grouped by the subsystem or pathway that their identifiers have in BiGG, VMH, KEGG or MetaCyc, so a group may be only a fragment of its pathway.
Gene identifiers with a prefix, such as sbr:SY1_23010, appear to be sequence matches in KEGG and can belong to other species.

1. ATP:riboflavin 5'-phosphotransferase, EC 2.7.1.26
   Riboflavin + ATP ⇌ FMN + ADP  (cytosol)
   Genes: sbr:SY1_23010

2. ATP:FMN adenylyltransferase, EC 2.7.7.2
   ATP + FMN → PPi + FAD  (cytosol)
   Genes: sbr:SY1_23010

3. 5-amino-6-(5-phosphoribitylamino)uracil phosphatase, EC 3.1.3.-, 3.1.3.104
   5-Amino-6--5-phosphoribitylaminouracil + H2O → 4--1-D-Ribitylamino-5-aminouracil + Phosphate  (cytosol)
   Genes: msy:MS53_0680 or fpei:C4N17_02790

4. Fad Pyrophosphatase, EC 3.6.1.18, 3.6.1.9
   H2O + FAD → AMP + FMN + 2 H+  (cytosol)

Subsystem: Riboflavin metabolism